Amino sugar and nucleotide sugar metabolism in [Clostridium] clostridioforme 1 (metagenomic species pangenome msp_0020)
Subsystem of Gut microbiome atlas model msp_0020, a genome-scale metabolic model of [Clostridium] clostridioforme 1 (metagenomic species pangenome msp_0020). It holds 28 reactions.
The model file names no subsystems; reactions are grouped by the subsystem or pathway that their identifiers have in BiGG, VMH, KEGG or MetaCyc, so a group may be only a fragment of its pathway.

1. Hexosaminidase, EC 3.2.1.52
   H2O + Chitobiose -> 2 N-Acetyl-D-glucosamine  (cytosol)

2. Protein-N(pai)-phosphohistidine:sugar N(pai)-phosphotransferase, EC 2.7.1.69
   H+ + N-Acetyl-D-glucosamine + Protein N-pros-phosphohistidine -> N-Acetyl-D-glucosamine 6-phosphate + Protein histidine  (cytosol)

3. N-Acetyl-D-glucosamine-6-phosphate amidohydrolase, EC 3.5.1.25
   H2O + N-Acetyl-D-glucosamine 6-phosphate -> Acetate + D-Glucosamine phosphate  (cytosol)

4. D-Glucosamine-6-phosphate ketol-isomerase(deaminating), EC 3.5.99.6
   H2O + D-Glucosamine phosphate <-> NH3 + D-fructose-6-phosphate  (cytosol)

5. D-Glucosamine 1-phosphate 1,6-phosphomutase, EC 5.4.2.10, 5.4.2.2
   D-Glucosamine1-phosphate <-> D-Glucosamine phosphate  (cytosol)

6. N-Acetyl-D-glucosamine 6-phosphate 2-epimerase, EC 5.1.3.9
   N-Acetyl-D-glucosamine 6-phosphate <-> N-Acetylmannosamine 6-phosphate  (cytosol)

7. N-Acetylneuraminate 9-phosphate pyruvate-lyase, EC 2.5.1.56, 2.5.1.57
   H2O + Phosphoenolpyruvate + N-Acetylmannosamine 6-phosphate -> Phosphate + H+ + N-Acetylneuraminate 9-phosphate  (cytosol)

8. Protein-N(pai)-phosphohistidine:sugar N(pai)-phosphotransferase, EC 2.7.1.69
   N-Acetylmuramate + Protein N-pros-phosphohistidine <-> Protein histidine + MurNAc 6-phosphate  (cytosol)

9. N-acetylmuramate 6-phosphate hydrolase, EC 4.2.1.126
   H2O + MurNAc 6-phosphate -> D-Lactate + N-Acetyl-D-glucosamine 6-phosphate  (cytosol)

10. UDP-N-acetyl-D-glucosamine 2-epimerase, EC 5.1.3.14
   H2O + UDP-N-acetylglucosamine -> UDP + N-Acetyl-D-mannosamine  (cytosol)

11. N-Acetylneuraminate pyruvate-lyase (pyruvate-phosphorylating), EC 2.5.1.56, 4.1.3.19
   H2O + Phosphoenolpyruvate + N-Acetyl-D-mannosamine -> Phosphate + H+ + Neu5Ac  (cytosol)

12. CTP:N-acylneuraminate cytidylyltransferase, EC 2.7.7.43
   CTP + Neu5Ac -> PPi + CMP-N-acetylneuraminate  (cytosol)

13. N-Acetylneuraminate pyruvate-lyase, EC 4.1.3.3
   Neu5Ac <-> Pyruvate + N-Acetyl-D-mannosamine  (cytosol)

14. ATP:N-acyl-D-mannosamine 6-phosphotransferase, EC 2.7.1.60
   ATP + N-Acetyl-D-mannosamine -> ADP + N-Acetylmannosamine 6-phosphate  (cytosol)

15. UDP-N-acetyl-D-glucosamine 4-epimerase, EC 5.1.3.7
   UDP-N-acetylglucosamine <-> UDP-N-acetyl-D-galactosamine  (cytosol)

16. rxn04703, EC 1.1.1.-
   H2O + 2 NAD + UDP-N-acetyl-D-galactosamine -> 2 NADH + 3 H+ + UDP-N-acetyl-D-galactosaminuronic acid  (cytosol)

17. UDP-N-acetyl-D-glucosamine 2-epimerase, EC 5.1.3.14
   UDP-N-acetylglucosamine <-> UDP-N-acetyl-D-mannosamine  (cytosol)

18. rxn01953, EC 3.1.4.-, 5.1.3.14
   H2O + UDP-N-acetyl-D-mannosamine -> UDP + N-Acetyl-D-mannosamine  (cytosol)

19. Phosphoenolpyruvate:UDP-N-acetyl-D-glucosamine, EC 2.5.1.7
   UDP-N-acetylglucosamine + Phosphoenolpyruvate <-> Phosphate + H+ + UDP-N-acetylglucosamine enolpyruvate  (cytosol)

20. UDP-N-acetylmuramate:NADP+ oxidoreductase, EC 1.1.1.158
   NADH + H+ + UDP-N-acetylglucosamine enolpyruvate -> NAD + UDP-MurNAc  (cytosol)

21. UDP-N-acetylmuramate:NADP+ oxidoreductase, EC 1.1.1.158
   NADPH + H+ + UDP-N-acetylglucosamine enolpyruvate -> NADP + UDP-MurNAc  (cytosol)

22. CDPglucose 4,6-hydro-lyase, EC 4.2.1.45
   CDP-glucose -> H2O + CDP-4-dehydro-6-deoxy-D-glucose  (cytosol)

23. CDP-4-dehydro-3,6-dideoxy-D-glucose:NAD+ 3-oxydoreductase, EC 1.17.1.1
   NADH + H+ + CDP-4-dehydro-6-deoxy-D-glucose -> H2O + NAD + CDP-4-dehydro-3,6-dideoxy-D-glucose  (cytosol)

24. CDP-4-dehydro-3,6-dideoxy-D-glucose:NADP+ 3-oxydoreductase, EC 1.17.1.1
   NADPH + H+ + CDP-4-dehydro-6-deoxy-D-glucose -> H2O + NADP + CDP-4-dehydro-3,6-dideoxy-D-glucose  (cytosol)

25. CTP:N-acylneuraminate cytidylyltransferase, EC 2.7.7.43
   CTP + NeuNGc -> PPi + CMP-NeuNGc  (cytosol)

26. Acetyl-CoA:D-glucosamine-1-phosphate N-acetyltransferase, EC 2.3.1.157, 2.3.1.4
   Acetyl-CoA + D-Glucosamine1-phosphate -> CoA + H+ + N-Acetyl-D-glucosamine1-phosphate  (cytosol)

27. rxn07474, EC 2.6.1.-
   2-Oxoglutarate + UDP-L-Ara4N -> L-Glutamate + UDP-L-Ara4O  (cytosol)

28. rxn07476, EC 2.7.8.-
   Undecaprenylphosphate + UDP-L-Ara4FN <-> UDP + Undecaprenyl phosphate alpha-L-Ara4FN  (cytosol)